AGORA2 Rhodococcus erythropolis SK121: Fatty acid oxidation
Organism: Rhodococcus erythropolis SK121
9 reactions and 28 genes.

1. acetyl-CoA C-acyltransferase (butanoyl-CoA) (r), EC 2.3.1.16
   Acetyl-CoA + Butanoyl-CoA <=> 3-Oxohexanoyl-CoA + Coenzyme A  (cytosol)
   Genes: RHOER0001_RS19420 or (RHOER0001_RS02090 or RHOER0001_RS27850 or RHOER0001_RS02135 or RHOER0001_RS28950 or RHOER0001_RS00065 or RHOER0001_RS16025 or RHOER0001_RS02935 or RHOER0001_RS28035 or RHOER0001_RS19210 or RHOER0001_RS21990 or RHOER0001_RS21080 or RHOER0001_RS00060 or RHOER0001_RS20245 or RHOER0001_RS03350 or RHOER0001_RS15770 or RHOER0001_RS16790 or RHOER0001_RS15165 or RHOER0001_RS16200 or RHOER0001_RS16995 or RHOER0001_RS13935) or (RHOER0001_RS02135 or RHOER0001_RS03420 or RHOER0001_RS27850 or RHOER0001_RS02090 or RHOER0001_RS03840 or RHOER0001_RS02935 or RHOER0001_RS16025 or RHOER0001_RS00065 or RHOER0001_RS28950 or RHOER0001_RS03350 or RHOER0001_RS20245 or RHOER0001_RS21990 or RHOER0001_RS19210 or RHOER0001_RS16995 or RHOER0001_RS16790 or RHOER0001_RS15165 or RHOER0001_RS15770)
   MetaNetX MNXR343

2. acetyl-CoA C-acyltransferase (hexanoyl-CoA) (r), EC 2.3.1.16
   Acetyl-CoA + Hexanoyl-CoA (n-C6:0CoA) <=> 3-Oxooctanoyl-CoA + Coenzyme A  (cytosol)
   Genes: RHOER0001_RS19420 or (RHOER0001_RS27850 or RHOER0001_RS02090 or RHOER0001_RS02135 or RHOER0001_RS28950 or RHOER0001_RS00065 or RHOER0001_RS16025 or RHOER0001_RS02935 or RHOER0001_RS28035 or RHOER0001_RS19210 or RHOER0001_RS21990 or RHOER0001_RS21080 or RHOER0001_RS00060 or RHOER0001_RS20245 or RHOER0001_RS03350 or RHOER0001_RS15770 or RHOER0001_RS15165 or RHOER0001_RS16790 or RHOER0001_RS16200 or RHOER0001_RS16995 or RHOER0001_RS13935)
   MetaNetX MNXR344

3. acetyl-CoA C-acyltransferase (octanoyl-CoA) (r), EC 2.3.1.16
   Acetyl-CoA + Octanoyl-CoA (n-C8:0CoA) <=> 3-Oxodecanoyl-CoA + Coenzyme A  (cytosol)
   Genes: RHOER0001_RS19420 or (RHOER0001_RS02135 or RHOER0001_RS02090 or RHOER0001_RS27850 or RHOER0001_RS28035 or RHOER0001_RS02935 or RHOER0001_RS16025 or RHOER0001_RS00065 or RHOER0001_RS28950 or RHOER0001_RS03350 or RHOER0001_RS20245 or RHOER0001_RS00060 or RHOER0001_RS21080 or RHOER0001_RS21990 or RHOER0001_RS19210 or RHOER0001_RS13935 or RHOER0001_RS16995 or RHOER0001_RS16200 or RHOER0001_RS15165 or RHOER0001_RS16790 or RHOER0001_RS15770)
   MetaNetX MNXR345

4. acetyl-CoA C-acyltransferase (decanoyl-CoA) (r), EC 2.3.1.16
   Acetyl-CoA + Decanoyl-CoA (n-C10:0CoA) <=> 3-Oxododecanoyl-CoA + Coenzyme A  (cytosol)
   Genes: RHOER0001_RS19420 or (RHOER0001_RS13935 or RHOER0001_RS16200 or RHOER0001_RS16995 or RHOER0001_RS15770 or RHOER0001_RS16790 or RHOER0001_RS15165 or RHOER0001_RS03350 or RHOER0001_RS21080 or RHOER0001_RS00060 or RHOER0001_RS20245 or RHOER0001_RS19210 or RHOER0001_RS21990 or RHOER0001_RS28035 or RHOER0001_RS16025 or RHOER0001_RS02935 or RHOER0001_RS00065 or RHOER0001_RS28950 or RHOER0001_RS02135 or RHOER0001_RS02090 or RHOER0001_RS27850)
   MetaNetX MNXR346

5. acetyl-CoA C-acyltransferase (dodecanoyl-CoA) (r), EC 2.3.1.16
   Acetyl-CoA + Dodecanoyl-CoA (n-C12:0CoA) <=> 3-Oxotetradecanoyl-CoA + Coenzyme A  (cytosol)
   Genes: RHOER0001_RS19420 or (RHOER0001_RS16200 or RHOER0001_RS16995 or RHOER0001_RS15770 or RHOER0001_RS16790 or RHOER0001_RS15165 or RHOER0001_RS13935 or RHOER0001_RS21080 or RHOER0001_RS20245 or RHOER0001_RS00060 or RHOER0001_RS19210 or RHOER0001_RS21990 or RHOER0001_RS03350 or RHOER0001_RS00065 or RHOER0001_RS28950 or RHOER0001_RS28035 or RHOER0001_RS16025 or RHOER0001_RS02935 or RHOER0001_RS02135 or RHOER0001_RS02090 or RHOER0001_RS27850)
   MetaNetX MNXR347

6. acetyl-CoA C-acyltransferase (tetradecanoyl-CoA) (r), EC 2.3.1.16
   Acetyl-CoA + Tetradecanoyl-CoA (n-C14:0CoA) <=> 3-oxopalmitoyl-CoA(4-) + Coenzyme A  (cytosol)
   Genes: RHOER0001_RS19420 or (RHOER0001_RS13935 or RHOER0001_RS16790 or RHOER0001_RS15165 or RHOER0001_RS15770 or RHOER0001_RS16995 or RHOER0001_RS16200 or RHOER0001_RS03350 or RHOER0001_RS21990 or RHOER0001_RS19210 or RHOER0001_RS00060 or RHOER0001_RS20245 or RHOER0001_RS21080 or RHOER0001_RS02935 or RHOER0001_RS16025 or RHOER0001_RS28035 or RHOER0001_RS28950 or RHOER0001_RS00065 or RHOER0001_RS27850 or RHOER0001_RS02090 or RHOER0001_RS02135)
   MetaNetX MNXR348

7. Acetyl Coenzyme A Carboxylase, EC 6.4.1.2
   Acetyl-CoA + ATP + Bicarbonate => ADP + proton + Malonyl-CoA + hydrogenphosphate  (cytosol)
   Genes: RHOER0001_RS04890
   Rhea 11311; KEGG R00742; MetaNetX MNXR95219

8. Malonyl Coenzyme A-Acp Transacylase, EC 2.3.1.85
   acyl carrier protein + Malonyl-CoA <=> Coenzyme A + Malonyl-[acyl-carrier protein]  (cytosol)
   Genes: RHOER0001_RS09260 or RHOER0001_RS19435
   MetaNetX MNXR35619

9. Acetyl Coenzyme A Acp Transacylase, EC 2.3.1.38
   acyl carrier protein + Acetyl-CoA <=> Acetyl-ACP + Coenzyme A  (cytosol)
   Genes: RHOER0001_RS09270 and RHOER0001_RS29025
   MetaNetX MNXR35617